One subsystem of 260223_iJN1463_updated_6 (AzizBenA/iJN1463_plastic_producer), a genome-scale metabolic model of Pseudomonas putida KT2440: 3 reactions and 2 genes.
The model file names no subsystems; reactions are grouped by the subsystem or pathway that their identifiers have in BiGG, VMH, KEGG or MetaCyc, so a group may be only a fragment of its pathway.

reaction | equation | compartment | EC | gene rule | PMID
2-C-methyl-D-erythritol 2,4-cyclodiphosphate synthase | 2-phospho-4-(cytidine 5'-diphospho)-2-C-methyl-D-erythritol -> 2-C-methyl-D-erythritol 2,4-cyclodiphosphate + CMP | cytosol | 4.6.1.12 | ispF [PP_1618] | -
2-C-methyl-D-erythritol 4-phosphate cytidylyltransferase | 2-C-methyl-D-erythritol 4-phosphate + CTP -> 4-(cytidine 5'-diphospho)-2-C-methyl-D-erythritol + Diphosphate | cytosol | - | ispD [PP_1614] | -
2-C-methyl-D-erythritol 2,4-cyclodiphosphate synthase | 2-phospho-4-(cytidine 5'-diphospho)-2-C-methyl-D-erythritol -> 2-C-methyl-D-erythritol 2,4-cyclodiphosphate + CMP | cytosol | 4.6.1.12 | ispF [PP_1618] | -

Genes: ispF, ispD

Subsystem: Cofactor and Prosthetic Group Biosynthesis, Terpenoid backbone biosynthesis